biotin biosynthesis I in Lacrimispora saccharolytica
Subsystem of 84030.0 (lanl/friendlyNets), a genome-scale metabolic model of Lacrimispora saccharolytica. It holds 10 reactions and 3 genes.
The model file names no subsystems; reactions are grouped by the subsystem or pathway that their identifiers have in BiGG, VMH, KEGG or MetaCyc, so a group may be only a fragment of its pathway.

reaction | equation | compartment | EC | gene rule | PMID
rxn41452_c0 | S-Adenosyl-L-methionine + Malonyl-acyl-carrierprotein- -> S-Adenosyl-homocysteine + Malonyl-acp-methyl-ester | cytosol | 2.1.1.197 | - | -
3-oxo-glutaryl-[acp] methyl ester synthase | Malonyl-acp-methyl-ester + Malonyl-acyl-carrierprotein- <-> CO2 + ACP + 3-Ketoglutaryl-ACP-methyl-ester | cytosol | - | QRV19105.1 | -
3-oxo-glutaryl-[acp] methyl ester reductase | 3-Ketoglutaryl-ACP-methyl-ester + NADPH + H+ <-> 3-Hydroxyglutaryl-ACP-methyl-ester + NADP | cytosol | 1.1.1.100 | QRV19106.1 | -
RXN-11477 | 3-Hydroxyglutaryl-ACP-methyl-ester -> Enoylglutaryl-ACP-methyl-esters + H2O | cytosol | 4.2.1.59 | QRV19103.1 | -
RXN-11478 | NADPH + H+ + Enoylglutaryl-ACP-methyl-esters -> Glutaryl-ACP-methyl-esters + NADP | cytosol | 1.3.1.10 | - | -
RXN-11479 | Malonyl-acyl-carrierprotein- + Glutaryl-ACP-methyl-esters -> CO2 + ACP + 3-Ketopimeloyl-ACP-methyl-esters | cytosol | 2.3.1.41 | - | -
3-oxo-pimeloyl-[acp] methyl ester reductase | 3-Ketopimeloyl-ACP-methyl-esters + NADPH + H+ <-> NADP + 3-hydroxypimeloyl-ACP-methyl-esters | cytosol | 1.1.1.100 | QRV19106.1 | -
RXN-11481 | 3-hydroxypimeloyl-ACP-methyl-esters -> Enoylpimeloyl-ACP-methyl-esters + H2O | cytosol | 4.2.1.59 | QRV19103.1 | -
RXN-11482 | NADPH + H+ + Enoylpimeloyl-ACP-methyl-esters -> NADP + O-[S-(6-methoxycarbonylhexanoyl)pantetheine-4'-phosphoryl]-L-serine(1-) residue | cytosol | 1.3.1.10 | - | -
biotin synthase | 2 S-Adenosyl-L-methionine + L-Cysteine + Dethiobiotin -> L-Alanine + 2 L-Methionine + BIOT + 2 5'-Deoxyadenosine | cytosol | 2.8.1.6 | - | -